# Metabolic pathways - Labrenzia sp. CP4 (part 5 of 9)
KEGG pathway lap01100
Organism: Labrenzia sp. CP4 (Prokaryotes > Bacteria > Alphaproteobacteria > Labrenzia)
Derived from the reference map by orthology, which does not show that the pathway is active here.
Only part of this genome's gene assignments is listed here.

Thiamine biosynthesis, prokaryotes, AIR (+ DXP/glycine) => TMP/TPP (module M00895, partly present)
4. 1-Deoxy-D-xylulose 5-phosphate + Iminoglycine + Thiocarboxy-[sulfur-carrier protein] <=> 2-[(2R,5Z)-2-Carboxy-4-methylthiazol-5(2H)-ylidene]ethyl phosphate. 1-Deoxy-D-xylulose 5-phosphate + Iminoglycine + Thiocarboxy-[sulfur-carrier protein] <=> 2-[(2R,5Z)-2-Carboxy-4-methylthiazol-5(2H)-ylidene]ethyl phosphate + Sulfur-carrier protein + 2 H2O (R10247, EC 2.8.1.10). Catalysed by thiazole synthase: ACP90_16595.
5. 2-[(2R,5Z)-2-Carboxy-4-methylthiazol-5(2H)-ylidene]ethyl phosphate <=> 2-(2-Carboxy-4-methylthiazol-5-yl)ethyl phosphate. Reaction R09977.
6. New starting compound: Aminoimidazole ribotide <=> 4-Amino-2-methyl-5-(phosphooxymethyl)pyrimidine. Aminoimidazole ribotide + S-Adenosyl-L-methionine <=> 4-Amino-2-methyl-5-(phosphooxymethyl)pyrimidine + 5'-Deoxyadenosine + L-Methionine + Formate + CO (R03472, EC 4.1.99.17). Catalysed by phosphomethylpyrimidine synthase: ACP90_27555.
7. 4-Amino-2-methyl-5-(phosphooxymethyl)pyrimidine <=> 4-Amino-5-hydroxymethyl-2-methylpyrimidine diphosphate. Reaction R04509 (ACP90_10035), as in step 3 of module M00899.
8. 4-Amino-5-hydroxymethyl-2-methylpyrimidine diphosphate + 2-(2-Carboxy-4-methylthiazol-5-yl)ethyl phosphate <=> Thiamin monophosphate. 4-Amino-5-hydroxymethyl-2-methylpyrimidine diphosphate + 2-(2-Carboxy-4-methylthiazol-5-yl)ethyl phosphate <=> Thiamin monophosphate + Diphosphate + CO2 (R10712, EC 2.5.1.3). Catalysed by thiamine-phosphate pyrophosphorylase: ACP90_04755, ACP90_16590.
9. Thiamin monophosphate <=> Thiamin diphosphate. ATP + Thiamin monophosphate <=> ADP + Thiamin diphosphate (R00617, EC 2.7.4.16). Catalysed by thiamine-monophosphate kinase: ACP90_17990.

Tyrosine degradation, tyrosine => homogentisate (module M00044, partly present)
1. L-Tyrosine <=> 3-(4-Hydroxyphenyl)pyruvate. L-Tyrosine + 2-Oxoglutarate <=> 3-(4-Hydroxyphenyl)pyruvate + L-Glutamate (R00734, EC 2.6.1.1, 2.6.1.9). Catalysed by aspartate aminotransferase: ACP90_07950; histidinol-phosphate aminotransferase: ACP90_00340, ACP90_01460.
2. 3-(4-Hydroxyphenyl)pyruvate <=> Homogentisate. 3-(4-Hydroxyphenyl)pyruvate + Oxygen <=> Homogentisate + CO2 (R02521, EC 1.13.11.27). Catalysed by 4-hydroxyphenylpyruvate dioxygenase: ACP90_00260.
3. Homogentisate <=> 4-Maleylacetoacetate. Homogentisate + Oxygen <=> 4-Maleylacetoacetate (R02519, EC 1.13.11.5). Catalysed by homogentisate 1,2-dioxygenase: ACP90_19815.
4. 4-Maleylacetoacetate <=> 4-Fumarylacetoacetate (R03181, EC 5.2.1.2). Catalysed by maleylacetoacetate isomerase: ACP90_27180.
5. 4-Fumarylacetoacetate <=> Acetoacetate + Fumarate. Acetoacetate + Fumarate <=> 4-Fumarylacetoacetate + H2O (R01364, EC 3.7.1.2). Catalysed by fumarylacetoacetate (FAA) hydrolase: ACP90_19810.

Ubiquinone biosynthesis, prokaryotes, chorismate (+ polyprenyl-PP) => ubiquinol (module M00117, partly present)
1. Chorismate <=> 4-Hydroxybenzoate. Reaction R01302.
2. 4-Hydroxybenzoate + all-trans-Polyprenyl diphosphate <=> 4-Hydroxy-3-polyprenylbenzoate. all-trans-Polyprenyl diphosphate + 4-Hydroxybenzoate <=> 4-Hydroxy-3-polyprenylbenzoate + Diphosphate (R05000, EC 2.5.1.39). Catalysed by 4-hydroxybenzoate polyprenyltransferase: ACP90_23055.
3. 4-Hydroxy-3-polyprenylbenzoate <=> 2-Polyprenylphenol. Reaction R04985.
4. 2-Polyprenylphenol <=> 2-Polyprenyl-6-hydroxyphenol. Reaction R08768.
5. 2-Polyprenyl-6-hydroxyphenol <=> 2-Polyprenyl-6-methoxyphenol. 2-Polyprenyl-6-hydroxyphenol + S-Adenosyl-L-methionine <=> 2-Polyprenyl-6-methoxyphenol + S-Adenosyl-L-homocysteine (R08769, EC 2.1.1.222). Catalysed by 2-polyprenyl-6-hydroxyphenyl methylase / 3-demethylubiquinone-9 3-methyltransferase: ACP90_03460.
6. 2-Polyprenyl-6-methoxyphenol <=> 2-Methoxy-6-all-trans-polyprenyl-1,4-benzoquinol. 2-Polyprenyl-6-methoxyphenol + Oxygen <=> 2-Methoxy-6-all-trans-polyprenyl-1,4-benzoquinol + H2O (R12658, EC 1.14.13.-). Catalysed by 2-octaprenyl-6-methoxyphenol hydroxylase: ACP90_01075.
7. 2-Methoxy-6-all-trans-polyprenyl-1,4-benzoquinol <=> 5-Methoxy-2-methyl-3-(all-trans-polyprenyl)benzene-1,4-diol. S-Adenosyl-L-methionine + 2-Methoxy-6-all-trans-polyprenyl-1,4-benzoquinol <=> S-Adenosyl-L-homocysteine + 5-Methoxy-2-methyl-3-(all-trans-polyprenyl)benzene-1,4-diol (R09737, EC 2.1.1.201). Catalysed by demethylmenaquinone methyltransferase / 2-methoxy-6-polyprenyl-1,4-benzoquinol methylase: ACP90_26275.
8. 5-Methoxy-2-methyl-3-(all-trans-polyprenyl)benzene-1,4-diol <=> 3-Demethylubiquinol. Reaction R12067.
9. 3-Demethylubiquinol <=> Ubiquinol. S-Adenosyl-L-methionine + 3-Demethylubiquinol <=> S-Adenosyl-L-homocysteine + Ubiquinol (R12657, EC 2.1.1.64). Catalysed by 2-polyprenyl-6-hydroxyphenyl methylase / 3-demethylubiquinone-9 3-methyltransferase: ACP90_03460.

Pyridoxal phosphate biosynthesis, erythrose-4P => pyridoxal-P (module M00124, partly present)
1. D-Erythrose 4-phosphate <=> 4-Phospho-D-erythronate. Reaction R01825.
2. 4-Phospho-D-erythronate <=> 2-Oxo-3-hydroxy-4-phosphobutanoate. Reaction R04210.
3. 2-Oxo-3-hydroxy-4-phosphobutanoate <=> O-Phospho-4-hydroxy-L-threonine. O-Phospho-4-hydroxy-L-threonine + 2-Oxoglutarate <=> 2-Oxo-3-hydroxy-4-phosphobutanoate + L-Glutamate (R05085, EC 2.6.1.52). Catalysed by phosphoserine aminotransferase: ACP90_04915.
4. O-Phospho-4-hydroxy-L-threonine <=> 2-Amino-3-oxo-4-phosphonooxybutyrate. O-Phospho-4-hydroxy-L-threonine + NAD+ <=> 2-Amino-3-oxo-4-phosphonooxybutyrate + NADH + H+ (R05681, EC 1.1.1.262). Catalysed by 4-hydroxythreonine-4-phosphate dehydrogenase: ACP90_11020, pdxA (ACP90_17210).
5. 2-Amino-3-oxo-4-phosphonooxybutyrate <=> 3-Amino-2-oxopropyl phosphate. 2-Amino-3-oxo-4-phosphonooxybutyrate <=> 3-Amino-2-oxopropyl phosphate + CO2 (R07406, EC 1.1.1.262). Catalysed by 4-hydroxythreonine-4-phosphate dehydrogenase: ACP90_11020, pdxA.
6. 3-Amino-2-oxopropyl phosphate <=> Pyridoxine phosphate. 3-Amino-2-oxopropyl phosphate + 1-Deoxy-D-xylulose 5-phosphate <=> Pyridoxine phosphate + Orthophosphate + 2 H2O (R05838, EC 2.6.99.2). Catalysed by pyridoxine 5-phosphate synthase: ACP90_09735.
7. Pyridoxine phosphate <=> Pyridoxal phosphate. Pyridoxine phosphate + Oxygen <=> Hydrogen peroxide + Pyridoxal phosphate (R00278, EC 1.4.3.5). Catalysed by pyridoxamine 5'-phosphate oxidase: ACP90_22000.

Betaine degradation, bacteria, betaine => pyruvate (module M00975, partly present)
1. Betaine <=> N,N-Dimethylglycine. Reaction R13016.
2. N,N-Dimethylglycine <=> Sarcosine. N,N-Dimethylglycine + Tetrahydrofolate + Electron-transferring flavoprotein <=> Sarcosine + 5,10-Methylenetetrahydrofolate + Reduced electron-transferring flavoprotein (R01565, EC 1.5.8.4). Catalysed by dimethylglycine dehydrogenase: ACP90_05180.
3. Sarcosine <=> Glycine. Sarcosine + H2O + Oxygen <=> Glycine + Formaldehyde + Hydrogen peroxide (R00610, EC 1.5.3.1). Catalysed by sarcosine oxidase, subunit alpha: ACP90_15970; sarcosine oxidase, subunit beta: ACP90_15960; sarcosine oxidase, subunit delta: ACP90_15965; sarcosine oxidase, subunit gamma: ACP90_15975. Alternatively: Sarcosine + Tetrahydrofolate + Oxygen <=> Glycine + 5,10-Methylenetetrahydrofolate + Hydrogen peroxide (R12967, EC 1.5.3.24). Catalysed by sarcosine oxidase, subunit alpha: ACP90_15970; sarcosine oxidase, subunit beta: ACP90_15960; sarcosine oxidase, subunit delta: ACP90_15965; sarcosine oxidase, subunit gamma: ACP90_15975.
4. Glycine <=> L-Serine. Reaction R00945 (glyA, ACP90_21490), as in step 1 of module M00140.
5. L-Serine <=> Pyruvate. L-Serine <=> Pyruvate + Ammonia (R00220, EC 4.3.1.17, 4.3.1.19). Catalysed by L-serine dehydratase: ACP90_24005; threonine dehydratase: ACP90_10065, eutB (ACP90_14955), ACP90_18065, ACP90_23410.

Methylcitrate cycle (module M00982, partly present)
1. Oxaloacetate + Propanoyl-CoA <=> 2-Methylcitrate. Reaction R00931.
2. 2-Methylcitrate <=> 2-Methyl-trans-aconitate. Reaction R11263.
3. 2-Methyl-trans-aconitate <=> (Z)-But-2-ene-1,2,3-tricarboxylate. Reaction R11264.
4. (Z)-But-2-ene-1,2,3-tricarboxylate <=> (2S,3R)-3-Hydroxybutane-1,2,3-tricarboxylate. (2S,3R)-3-Hydroxybutane-1,2,3-tricarboxylate <=> (Z)-But-2-ene-1,2,3-tricarboxylate + H2O (R04425, EC 4.2.1.99). Catalysed by aconitate hydratase 2 / 2-methylisocitrate dehydratase: ACP90_02315; aconitate hydratase A / 2-methylisocitrate dehydratase: ACP90_02310.
5. (2S,3R)-3-Hydroxybutane-1,2,3-tricarboxylate <=> Succinate. (2S,3R)-3-Hydroxybutane-1,2,3-tricarboxylate <=> Pyruvate + Succinate (R00409, EC 4.1.3.30). Catalysed by methylisocitrate lyase: prpB (ACP90_04030).
6. Succinate <=> Fumarate. Reaction R02164 (ACP90_25745, ACP90_25735, ACP90_25755, ACP90_25750), as in step 8 of module M00009.
7. Fumarate <=> (S)-Malate. Reaction R01082 (ACP90_16245, fumC), as in step 9 of module M00009.
8. (S)-Malate <=> Oxaloacetate. Reaction R00342 (ACP90_25650), as in step 10 of module M00009.

Assimilatory sulfate reduction, sulfate => H2S (module M00176, partly present)
1. Sulfate <=> Adenylyl sulfate. ATP + Sulfate <=> Diphosphate + Adenylyl sulfate (R00529, EC 2.7.7.4). Catalysed by bifunctional enzyme CysN/CysC: ACP90_19645; sulfate adenylyltransferase subunit 2: ACP90_19650.
2. Adenylyl sulfate <=> 3'-Phosphoadenylyl sulfate. ATP + Adenylyl sulfate <=> ADP + 3'-Phosphoadenylyl sulfate (R00509, EC 2.7.1.25). Catalysed by bifunctional enzyme CysN/CysC: ACP90_19645.
3. 3'-Phosphoadenylyl sulfate <=> Sulfite. Thioredoxin + 3'-Phosphoadenylyl sulfate <=> Thioredoxin disulfide + Sulfite + Adenosine 3',5'-bisphosphate (R02021, EC 1.8.4.8). Catalysed by phosphoadenosine phosphosulfate reductase: ACP90_23840.
4. Sulfite <=> Hydrogen sulfide. Hydrogen sulfide + 3 NADP+ + 3 H2O <=> Sulfite + 3 NADPH + 3 H+ (R00858, EC 1.8.1.2). Catalysed by sulfite reductase (NADPH) hemoprotein beta-component: ACP90_23845.

Phenylalanine biosynthesis, chorismate => phenylpyruvate => phenylalanine (module M00024, partly present)
1. Chorismate <=> Prephenate (R01715, EC 5.4.99.5). Catalysed by chorismate mutase: ACP90_00935; chorismate mutase / prephenate dehydratase: ACP90_01455.
2. Prephenate <=> Phenylpyruvate. Prephenate <=> Phenylpyruvate + H2O + CO2 (R01373, EC 4.2.1.51). Catalysed by prephenate dehydratase: ACP90_25880; chorismate mutase / prephenate dehydratase: ACP90_01455.
3. Phenylpyruvate <=> L-Phenylalanine. L-Phenylalanine + 2-Oxoglutarate <=> Phenylpyruvate + L-Glutamate (R00694, EC 2.6.1.1, 2.6.1.9). Catalysed by aspartate aminotransferase: ACP90_07950; histidinol-phosphate aminotransferase: ACP90_00340, ACP90_01460.

GABA (gamma-Aminobutyrate) shunt (module M00027, partly present)
1. L-Glutamate <=> 4-Aminobutanoate. Reaction R00261.
2. 4-Aminobutanoate <=> Succinate semialdehyde. 4-Aminobutanoate + Pyruvate <=> Succinate semialdehyde + L-Alanine (R10178, EC 2.6.1.96). Catalysed by 4-aminobutyrate---pyruvate transaminase: ACP90_24025.
3. Succinate semialdehyde <=> Succinate. Succinate semialdehyde + NAD+ + H2O <=> Succinate + NADH + H+ (R00713, EC 1.2.1.16). Catalysed by succinate-semialdehyde dehydrogenase / glutarate-semialdehyde dehydrogenase: gabD (ACP90_04010), ACP90_08595, gabD (ACP90_16205), ACP90_21290. Alternatively: Succinate semialdehyde + NADP+ + H2O <=> Succinate + NADPH + H+ (R00714, EC 1.2.1.16, 1.2.1.79). Catalysed by succinate-semialdehyde dehydrogenase / glutarate-semialdehyde dehydrogenase: gabD, ACP90_08595, ACP90_21290.

Methionine degradation (module M00035, partly present)
1. L-Methionine <=> S-Adenosyl-L-methionine. Orthophosphate + Diphosphate + S-Adenosyl-L-methionine <=> ATP + L-Methionine + H2O (R00177, EC 2.5.1.6). Catalysed by S-adenosylmethionine synthetase: ACP90_08115, ACP90_26145.
2. S-Adenosyl-L-methionine <=> S-Adenosyl-L-homocysteine. S-Adenosyl-L-methionine + DNA cytosine <=> S-Adenosyl-L-homocysteine + 5-Methylcytosine in DNA (R04858, EC 2.1.1.37). Catalysed by DNA (cytosine-5)-methyltransferase 1: ACP90_07845.
3. S-Adenosyl-L-homocysteine <=> L-Homocysteine. S-Adenosyl-L-homocysteine + H2O <=> Adenosine + L-Homocysteine (R00192, EC 3.13.2.1). Catalysed by adenosylhomocysteinase: ACP90_25450, ACP90_25720.
4. L-Serine + L-Homocysteine <=> L-Cystathionine. Reaction R01290.

CMP-KDO biosynthesis, ribulose-5P => CMP-KDO (module M00063, partly present)
1. D-Ribulose 5-phosphate <=> D-Arabinose 5-phosphate. D-Arabinose 5-phosphate <=> D-Ribulose 5-phosphate (R01530, EC 5.3.1.13). Catalysed by arabinose-5-phosphate isomerase: ACP90_04450.
2. D-Arabinose 5-phosphate <=> 3-Deoxy-D-manno-octulosonate 8-phosphate. 3-Deoxy-D-manno-octulosonate 8-phosphate + Orthophosphate <=> Phosphoenolpyruvate + D-Arabinose 5-phosphate + H2O (R03254, EC 2.5.1.55). Catalysed by 2-dehydro-3-deoxyphosphooctonate aldolase (KDO 8-P synthase): ACP90_14785.
3. 3-Deoxy-D-manno-octulosonate 8-phosphate <=> 3-Deoxy-D-manno-octulosonate. Reaction R03350.
4. 3-Deoxy-D-manno-octulosonate <=> CMP-3-deoxy-D-manno-octulosonate. CTP + 3-Deoxy-D-manno-octulosonate <=> Diphosphate + CMP-3-deoxy-D-manno-octulosonate (R03351, EC 2.7.7.38). Catalysed by 3-deoxy-manno-octulosonate cytidylyltransferase (CMP-KDO synthetase): ACP90_25875.

Pantothenate biosynthesis, valine/L-aspartate => pantothenate (module M00119, partly present)
1. L-Valine <=> 3-Methyl-2-oxobutanoic acid. Reaction R01214 (ACP90_07470, ACP90_11715), as in step 5 of module M00019.
2. 3-Methyl-2-oxobutanoic acid <=> 2-Dehydropantoate. 5,10-Methylenetetrahydrofolate + 3-Methyl-2-oxobutanoic acid + H2O <=> Tetrahydrofolate + 2-Dehydropantoate (R01226, EC 2.1.2.11). Catalysed by 3-methyl-2-oxobutanoate hydroxymethyltransferase: ACP90_24815.
3. 2-Dehydropantoate <=> (R)-Pantoate. Reaction R02472.
4. New starting compound: L-Aspartate <=> beta-Alanine. Reaction R00489.
5. (R)-Pantoate + beta-Alanine <=> Pantothenate. ATP + (R)-Pantoate + beta-Alanine <=> AMP + Diphosphate + Pantothenate (R02473, EC 6.3.2.1). Catalysed by pantoate--beta-alanine ligase: ACP90_24820.

Homoprotocatechuate degradation, homoprotocatechuate => 2-oxohept-3-enedioate (module M00533, partly present)
1. 3,4-Dihydroxyphenylacetate <=> 2-Hydroxy-5-carboxymethylmuconate semialdehyde. 3,4-Dihydroxyphenylacetate + Oxygen <=> 2-Hydroxy-5-carboxymethylmuconate semialdehyde (R03303, EC 1.13.11.15). Catalysed by 3,4-dihydroxyphenylacetate 2,3-dioxygenase: ACP90_06680.
2. 2-Hydroxy-5-carboxymethylmuconate semialdehyde <=> 5-Carboxymethyl-2-hydroxymuconate. 2-Hydroxy-5-carboxymethylmuconate semialdehyde + NAD+ + H2O <=> 5-Carboxymethyl-2-hydroxymuconate + NADH + H+ (R04418, EC 1.2.1.60). Catalysed by 5-carboxymethyl-2-hydroxymuconic-semialdehyde dehydrogenase: ACP90_06685.
3. 5-Carboxymethyl-2-hydroxymuconate <=> 5-Carboxy-2-oxohept-3-enedioate (R04379, EC 5.3.3.10). Catalysed by 5-carboxymethyl-2-hydroxymuconate isomerase: ACP90_04040, ACP90_06690.
4. 5-Carboxy-2-oxohept-3-enedioate <=> 2-Hydroxyhepta-2,4-dienedioate. Reaction R04380.
5. 2-Hydroxyhepta-2,4-dienedioate <=> 2-Oxohept-3-enedioate. Reaction R04134.

Isoleucine biosynthesis, pyruvate => 2-oxobutanoate (module M00535, partly present)
1. Pyruvate <=> (R)-2-Methylmalate. Reaction R07399.
2. (R)-2-Methylmalate <=> 2-Methylmaleate. (R)-2-Methylmalate <=> 2-Methylmaleate + H2O (R03896, EC 4.2.1.35). Catalysed by 3-isopropylmalate/(R)-2-methylmalate dehydratase large subunit: ACP90_00965; 3-isopropylmalate/(R)-2-methylmalate dehydratase small subunit: ACP90_01360.
3. 2-Methylmaleate <=> D-erythro-3-Methylmalate. 2-Methylmaleate + H2O <=> D-erythro-3-Methylmalate (R03898, EC 4.2.1.35). Catalysed by 3-isopropylmalate/(R)-2-methylmalate dehydratase large subunit: ACP90_00965; 3-isopropylmalate/(R)-2-methylmalate dehydratase small subunit: ACP90_01360.
4. D-erythro-3-Methylmalate <=> 2-Oxobutanoate. 2-Oxobutanoate + CO2 + NADH + H+ <=> D-erythro-3-Methylmalate + NAD+ (R00994, EC 1.1.1.85). Catalysed by 3-isopropylmalate dehydrogenase: ACP90_02980, ACP90_20195.

Hydroxyproline degradation, trans-4-hydroxy-L-proline => 2-oxoglutarate (module M00948, partly present)
1. Hydroxyproline <=> cis-4-Hydroxy-D-proline (R03296, EC 5.1.1.8). Catalysed by 4-hydroxyproline epimerase: ACP90_03830.
2. cis-4-Hydroxy-D-proline <=> 1-Pyrroline-4-hydroxy-2-carboxylate. Reaction R11428.
3. 1-Pyrroline-4-hydroxy-2-carboxylate <=> 2,5-Dioxopentanoate. 1-Pyrroline-4-hydroxy-2-carboxylate + H2O <=> 2,5-Dioxopentanoate + Ammonia (R02280, EC 3.5.4.22). Catalysed by 1-pyrroline-4-hydroxy-2-carboxylate deaminase: ACP90_03825.
4. 2,5-Dioxopentanoate <=> 2-Oxoglutarate. 2,5-Dioxopentanoate + NADP+ + H2O <=> 2-Oxoglutarate + NADPH + H+ (R00264, EC 1.2.1.26, 1.2.1.3). Catalysed by aldehyde dehydrogenase (NAD+): ACP90_03620, ACP90_11100, ACP90_18640, ACP90_22070; 2,5-dioxopentanoate dehydrogenase: ACP90_20255.

Dimethylsulfoniopropionate (DMSP) degradation, demethylation pathway, DMSP => methanethiol (module M00990, partly present)
1. S,S-Dimethyl-beta-propiothetin <=> 3-(Methylthio)propanoate. Reaction R10333.
2. 3-(Methylthio)propanoate <=> 3-(Methylthio)propanoyl-CoA. ATP + 3-(Methylthio)propanoate + CoA <=> AMP + Diphosphate + 3-(Methylthio)propanoyl-CoA (R10820, EC 6.2.1.44). Catalysed by 3-(methylthio)propionyl---CoA ligase: ACP90_04660, ACP90_26720.
3. 3-(Methylthio)propanoyl-CoA <=> 3-(Methylthio)acryloyl-CoA. 3-(Methylthio)propanoyl-CoA + Acceptor <=> 3-(Methylthio)acryloyl-CoA + Reduced acceptor (R11130, EC 1.3.99.41). Catalysed by 3-(methylsulfanyl)propanoyl-CoA dehydrogenase: ACP90_21640, ACP90_22135.
4. 3-(Methylthio)acryloyl-CoA <=> Methanethiol + Acetaldehyde. 3-(Methylthio)acryloyl-CoA + 2 H2O <=> Acetaldehyde + Methanethiol + CoA + CO2 (R10936, EC 4.2.1.155). Catalysed by (methylthio)acryloyl-CoA hydratase: ACP90_06325.

UDP-MurNAc biosynthesis, anhMurNAc => UDP-MurNAc (module M00996, partly present)
1. 1,6-Anhydro-N-acetyl-beta-muramate <=> N-Acetylmuramic acid 6-phosphate. ATP + 1,6-Anhydro-N-acetyl-beta-muramate + H2O <=> ADP + N-Acetylmuramic acid 6-phosphate (R12755, EC 2.7.1.170). Catalysed by anhydro-N-acetylmuramic acid kinase: ACP90_24020.
2. N-Acetylmuramic acid 6-phosphate <=> N-Acetylmuramate. Reaction R11785.
3. N-Acetylmuramate <=> N-Acetylmuramic acid alpha-1-phosphate. N-Acetylmuramate + ATP <=> N-Acetylmuramic acid alpha-1-phosphate + ADP (R11024, EC 2.7.1.221). Catalysed by N-acetylmuramate 1-kinase: ACP90_25440.
4. N-Acetylmuramic acid alpha-1-phosphate <=> UDP-N-acetylmuramate. N-Acetylmuramic acid alpha-1-phosphate + UTP <=> UDP-N-acetylmuramate + Diphosphate (R11025, EC 2.7.7.99). Catalysed by N-acetyl-alpha-D-muramate 1-phosphate uridylyltransferase: ACP90_25435.

C10-C20 isoprenoid biosynthesis, bacteria (module M00364, partly present)
1. Dimethylallyl diphosphate + Isopentenyl diphosphate <=> Geranyl diphosphate. Dimethylallyl diphosphate + Isopentenyl diphosphate <=> Diphosphate + Geranyl diphosphate (R01658, EC 2.5.1.1). Catalysed by farnesyl diphosphate synthase: ACP90_01470.
2. Geranyl diphosphate + Isopentenyl diphosphate <=> trans,trans-Farnesyl diphosphate. Geranyl diphosphate + Isopentenyl diphosphate <=> Diphosphate + trans,trans-Farnesyl diphosphate (R02003, EC 2.5.1.10). Catalysed by farnesyl diphosphate synthase: ACP90_01470.
3. trans,trans-Farnesyl diphosphate + Isopentenyl diphosphate <=> Geranylgeranyl diphosphate. Reaction R02061.

Catecholamine biosynthesis, tyrosine => dopamine => noradrenaline => adrenaline (module M00042, partly present)
1. L-Tyrosine <=> 3,4-Dihydroxy-L-phenylalanine. L-Tyrosine + Oxygen <=> 3,4-Dihydroxy-L-phenylalanine + H2O (R00731, EC 1.14.18.1). Catalysed by tyrosinase: ACP90_13425.
2. 3,4-Dihydroxy-L-phenylalanine <=> Dopamine. 3,4-Dihydroxy-L-phenylalanine <=> Dopamine + CO2 (R02080, EC 4.1.1.28). Catalysed by aromatic-L-amino-acid/L-tryptophan decarboxylase: ACP90_06670.
3. Dopamine <=> L-Noradrenaline. Reaction R02535.
4. L-Noradrenaline <=> L-Adrenaline. Reaction R02533.

Galactose degradation, Leloir pathway, galactose => alpha-D-glucose-1P (module M00632, partly present)
1. D-Galactose <=> alpha-D-Galactose (R10619, EC 5.1.3.3). Catalysed by aldose 1-epimerase: ACP90_24200, ACP90_24410.
2. alpha-D-Galactose <=> alpha-D-Galactose 1-phosphate. Reaction R01092.
3. alpha-D-Galactose 1-phosphate + UDP-glucose <=> UDP-alpha-D-galactose + D-Glucose 1-phosphate. Reaction R00955.
4. UDP-alpha-D-galactose <=> UDP-glucose. UDP-glucose <=> UDP-alpha-D-galactose (R00291, EC 5.1.3.2). Catalysed by UDP-glucose 4-epimerase: ACP90_02235, ACP90_06260, ACP90_06935, ACP90_12955.

Catechol ortho-cleavage, catechol => 3-oxoadipate (module M00568, partly present)
1. Catechol <=> cis,cis-Muconate. Catechol + Oxygen <=> cis,cis-Muconate (R00817, EC 1.13.11.1). Catalysed by catechol 1,2-dioxygenase: ACP90_03970.
2. cis,cis-Muconate <=> (S)-5-Oxo-2,5-dihydrofuran-2-acetate. Reaction R06989.
3. (S)-5-Oxo-2,5-dihydrofuran-2-acetate <=> 2-Oxo-2,3-dihydrofuran-5-acetate. Reaction R06990.
4. 2-Oxo-2,3-dihydrofuran-5-acetate <=> 3-Oxoadipate. 2-Oxo-2,3-dihydrofuran-5-acetate + H2O <=> 3-Oxoadipate (R02991, EC 3.1.1.24). Catalysed by 3-oxoadipate enol-lactonase: ACP90_27120.

Ectoine degradation, ectoine => aspartate (module M00919, partly present)
1. Ectoine <=> N(alpha)-Acetyl-L-2,4-diaminobutyrate. Ectoine + H2O <=> N(alpha)-Acetyl-L-2,4-diaminobutyrate (R09800, EC 3.5.4.44). Catalysed by ectoine hydrolase: ACP90_14950.
2. N(alpha)-Acetyl-L-2,4-diaminobutyrate <=> L-2,4-Diaminobutanoate. Reaction R09801.
3. L-2,4-Diaminobutanoate <=> L-Aspartate 4-semialdehyde. L-Glutamate + L-Aspartate 4-semialdehyde <=> 2-Oxoglutarate + L-2,4-Diaminobutanoate (R06977, EC 2.6.1.76). Catalysed by L-2,4-diaminobutyrate transaminase: ACP90_14975.
4. L-Aspartate 4-semialdehyde <=> L-Aspartate. Reaction R09805.

UDP-GalNAcA biosynthesis, UDP-GlcNAc => UDP-GalNAcA (module M01036, partly present)
1. UDP-N-acetyl-alpha-D-glucosamine <=> UDP-N-acetyl-2-amino-2-deoxy-D-glucuronate. UDP-N-acetyl-alpha-D-glucosamine + 2 NAD+ + H2O <=> UDP-N-acetyl-2-amino-2-deoxy-D-glucuronate + 2 NADH + 2 H+ (R00421, EC 1.1.1.136). Catalysed by UDP-N-acetyl-D-glucosamine/UDP-N-acetyl-D-galactosamine dehydrogenase: ACP90_14795.
2. UDP-N-acetyl-2-amino-2-deoxy-D-glucuronate <=> UDP-N-acetyl-D-galactosaminuronic acid. Reaction R08706.
3. From the substrate of step 1: UDP-N-acetyl-alpha-D-glucosamine <=> UDP-N-acetyl-D-galactosamine. Reaction R00418.
4. UDP-N-acetyl-D-galactosamine <=> UDP-N-acetyl-D-galactosaminuronic acid. UDP-N-acetyl-D-galactosamine + 2 NAD+ + H2O <=> UDP-N-acetyl-D-galactosaminuronic acid + 2 NADH + 2 H+ (R06894, EC 1.1.1.-). Catalysed by UDP-N-acetyl-D-glucosamine/UDP-N-acetyl-D-galactosamine dehydrogenase: ACP90_14795.

Further reactions
  Delta7-Avenasterol <=> 5-Dehydroavenasterol. Delta7-Avenasterol + 2 Ferrocytochrome b5 + Oxygen + 2 H+ <=> 5-Dehydroavenasterol + 2 Ferricytochrome b5 + 2 H2O (R07486, EC 1.14.19.20). Catalysed by Delta7-sterol 5-desaturase: ACP90_12815, ACP90_12820.
  Episterol <=> 5-Dehydroepisterol. Episterol + 2 Ferrocytochrome b5 + Oxygen + 2 H+ <=> 5-Dehydroepisterol + 2 Ferricytochrome b5 + 2 H2O (R07491, EC 1.14.19.20). Catalysed by Delta7-sterol 5-desaturase: ACP90_12815, ACP90_12820.
  Lathosterol <=> 7-Dehydrocholesterol. Lathosterol + 2 Ferrocytochrome b5 + Oxygen + 2 H+ <=> 7-Dehydrocholesterol + 2 Ferricytochrome b5 + 2 H2O (R07215, EC 1.14.19.20). Catalysed by Delta7-sterol 5-desaturase: ACP90_12815, ACP90_12820.
  2-Hydroxymuconate <=> gamma-Oxalocrotonate (R03966, EC 5.3.2.6). Catalysed by 4-oxalocrotonate tautomerase: ACP90_07655, ACP90_22825.
  2-Hydroxy-5-methyl-cis,cis-muconate <=> 2-Oxo-5-methyl-cis-muconate (R05389, EC 5.3.2.6). Catalysed by 4-oxalocrotonate tautomerase: ACP90_07655, ACP90_22825.
  Pyruvate <=> Oxaloacetate. ATP + Pyruvate + HCO3- <=> ADP + Orthophosphate + Oxaloacetate (R00344, EC 6.4.1.1). Catalysed by pyruvate carboxylase: ACP90_01645.
  2-Oxoglutarate <=> L-Glutamate. L-Glutamate + NADP+ + H2O <=> 2-Oxoglutarate + Ammonia + NADPH + H+ (R00248, EC 1.4.1.13). Catalysed by glutamate synthase (NADPH) large chain: ACP90_04475; glutamate synthase (NADPH) small chain: gltD (ACP90_04470).
  5-Methylthio-D-ribose <=> S-Methyl-5-thio-D-ribose 1-phosphate. ATP + 5-Methylthio-D-ribose <=> ADP + S-Methyl-5-thio-D-ribose 1-phosphate (R04143, EC 2.7.1.100). Catalysed by 5-methylthioribose kinase: ACP90_02815.
  5'-Methylthioadenosine <=> S-Methyl-5-thio-D-ribose 1-phosphate. 5'-Methylthioadenosine + Orthophosphate <=> Adenine + S-Methyl-5-thio-D-ribose 1-phosphate (R01402, EC 2.4.2.28). Catalysed by 5'-methylthioadenosine phosphorylase: ACP90_07245; purine-nucleoside/S-methyl-5'-thioadenosine phosphorylase / adenosine deaminase: ACP90_07405.
  S-Methyl-5-thio-D-ribose 1-phosphate <=> S-Methyl-5-thio-D-ribulose 1-phosphate (R04420, EC 5.3.1.23). Catalysed by methylthioribose-1-phosphate isomerase: ACP90_02810, ACP90_07110.
  Geranylgeranyl diphosphate <=> Prephytoene diphosphate. 2 Geranylgeranyl diphosphate <=> Diphosphate + Prephytoene diphosphate (R02065, EC 2.5.1.32). Catalysed by 15-cis-phytoene synthase: ACP90_15085.
  Prephytoene diphosphate <=> 15-cis-Phytoene. Prephytoene diphosphate <=> Diphosphate + 15-cis-Phytoene (R04218, EC 2.5.1.32). Catalysed by 15-cis-phytoene synthase: ACP90_15085.
  Phosphoenolpyruvate <=> Pyruvate. ATP + Pyruvate <=> ADP + Phosphoenolpyruvate (R00200, EC 2.7.1.40). Catalysed by pyruvate kinase: ACP90_04555.
  (5S,6S)-6-Amino-5-hydroxycyclohexa-1,3-diene-1-carboxylate <=> (1R,6S)-6-Amino-5-oxocyclohex-2-ene-1-carboxylate (R09707, EC 5.3.3.17). Catalysed by trans-2,3-dihydro-3-hydroxyanthranilate isomerase: ACP90_09555, ACP90_20515.
  5-Oxopentanoate <=> Glutarate. 5-Oxopentanoate + NAD+ + H2O <=> Glutarate + NADH + H+ (R02401, EC 1.2.1.20). Catalysed by succinate-semialdehyde dehydrogenase / glutarate-semialdehyde dehydrogenase: gabD, ACP90_08595, ACP90_21290.
  Glutarate <=> Glutaryl-CoA. Glutarate + Succinyl-CoA <=> Glutaryl-CoA + Succinate (R13035, EC 2.8.3.-). Catalysed by glutaryl-CoA transferase: ACP90_19320.
  Glutaryl-CoA <=> Crotonoyl-CoA. Glutaryl-CoA + Electron-transferring flavoprotein <=> Crotonoyl-CoA + Reduced electron-transferring flavoprotein + CO2 (R02488, EC 1.3.8.6). Catalysed by glutaryl-CoA dehydrogenase: ACP90_26775.
  2-Phosphoglycolate <=> Glycolate. 2-Phosphoglycolate + H2O <=> Glycolate + Orthophosphate (R01334, EC 3.1.3.18). Catalysed by phosphoglycolate phosphatase: ACP90_10925, ACP90_12855, ACP90_12925, ACP90_17590, ACP90_18875.
  Glycolate + Oxygen <=> Glyoxylate + Hydrogen peroxide (R00475, EC 1.1.3.15). Catalysed by glycolate dehydrogenase FAD-linked subunit: ACP90_23375; glycolate dehydrogenase FAD-binding subunit: ACP90_23370; glycolate dehydrogenase iron-sulfur subunit: ACP90_23355.
  Glyoxylate + L-Glutamate <=> 2-Oxoglutarate + Glycine. Glycine + 2-Oxoglutarate <=> Glyoxylate + L-Glutamate (R00372, EC 2.6.1.44). Catalysed by alanine-glyoxylate transaminase / serine-glyoxylate transaminase / serine-pyruvate transaminase: ACP90_23570, ACP90_26790.
  Glyoxylate <=> Glycine. L-Alanine + Glyoxylate <=> Pyruvate + Glycine (R00369, EC 2.6.1.44). Catalysed by alanine-glyoxylate transaminase / serine-glyoxylate transaminase / serine-pyruvate transaminase: ACP90_23570, ACP90_26790.
  Hydroxypyruvate <=> D-Glycerate. D-Glycerate + NADP+ <=> Hydroxypyruvate + NADPH + H+ (R01392, EC 1.1.1.79, 1.1.1.81). Catalysed by glyoxylate/hydroxypyruvate reductase: ACP90_05235.
  D-Ribulose 1-phosphate <=> Glycerone phosphate. D-Ribulose 1-phosphate <=> Glycerone phosphate + Glycolaldehyde (R12696, EC 4.1.2.17). Catalysed by L-fuculose-phosphate aldolase: ACP90_02800, ACP90_16630.
  Demethylmenaquinol <=> Menaquinol. Demethylmenaquinol + S-Adenosyl-L-methionine <=> Menaquinol + S-Adenosyl-L-homocysteine (R09736, EC 2.1.1.163). Catalysed by demethylmenaquinone methyltransferase / 2-methoxy-6-polyprenyl-1,4-benzoquinol methylase: ACP90_26275.
  beta-D-Glucuronoside <=> D-Glucuronate. H2O + beta-D-Glucuronoside <=> D-Glucuronate + Alcohol (R01478, EC 3.2.1.31). Catalysed by beta-glucuronidase: ACP90_03885.
  D-Xylulose <=> D-Xylulose 5-phosphate. ATP + D-Xylulose <=> ADP + D-Xylulose 5-phosphate (R01639, EC 2.7.1.17). Catalysed by xylulokinase: ACP90_26855.
  trans-Cinnamate <=> cis-3-(3-Carboxyethenyl)-3,5-cyclohexadiene-1,2-diol. trans-Cinnamate + Oxygen + NADH + H+ <=> cis-3-(3-Carboxyethenyl)-3,5-cyclohexadiene-1,2-diol + NAD+ (R06783, EC 1.14.12.19). Catalysed by 3-phenylpropionate/trans-cinnamate dioxygenase ferredoxin reductase component: ACP90_03360.
  trans-3-Hydroxycinnamate <=> trans-2,3-Dihydroxycinnamate. trans-3-Hydroxycinnamate + Oxygen + NADH + H+ <=> trans-2,3-Dihydroxycinnamate + H2O + NAD+ (R06787, EC 1.14.13.127). Catalysed by 3-(3-hydroxy-phenyl)propionate hydroxylase: ACP90_19245, ACP90_19785, ACP90_22385.
  (GlcA)2 (GlcNAc)1 (S)1 <=> (GlcA)1 (GlcNAc)1 (S)1. G13040 + H2O <=> G09660 + D-Glucuronate (R07818, EC 3.2.1.31). Catalysed by beta-glucuronidase: ACP90_03885.
  Coproporphyrin III <=> Fe-coproporphyrin III. Fe-coproporphyrin III + 2 H+ <=> Coproporphyrin III + Fe2+ (R11329, EC 4.99.1.9). Catalysed by protoporphyrin/coproporphyrin ferrochelatase: hemH.
  L-Galactose <=> L-Galactono-1,4-lactone. L-Galactose + NAD+ <=> L-Galactono-1,4-lactone + NADH + H+ (R07675, EC 1.1.1.122). Catalysed by D-threo-aldose 1-dehydrogenase: ACP90_18745.
  Oxaloacetate <=> L-Aspartate. L-Aspartate + 2-Oxoglutarate <=> Oxaloacetate + L-Glutamate (R00355, EC 2.6.1.1). Catalysed by aspartate aminotransferase: ACP90_07950.
  Glycine <=> 5-Aminolevulinate. Succinyl-CoA + Glycine <=> 5-Aminolevulinate + CoA + CO2 (R00830, EC 2.3.1.37). Catalysed by 5-aminolevulinate synthase: ACP90_05580.
  Sirohydrochlorin <=> Siroheme. Siroheme + 2 H+ <=> Fe2+ + Sirohydrochlorin (R02864, EC 4.99.1.4). Catalysed by uroporphyrin-III C-methyltransferase / precorrin-2 dehydrogenase / sirohydrochlorin ferrochelatase: ACP90_12445, ACP90_23855.
  N-Acetyl-L-citrulline <=> L-Citrulline. N-Acetyl-L-citrulline + H2O <=> Acetate + L-Citrulline (R09107, EC 3.5.1.16). Catalysed by acetylornithine deacetylase: ACP90_00100, ACP90_08890, ACP90_14945, ACP90_21405.
